One subsystem of ModelinRefCondition_ump (SystemsBioinformatics/cbmpy), a genome-scale metabolic model of an organism or community that the file does not name: 3 reactions.
The model file names no subsystems; reactions are grouped by the subsystem or pathway that their identifiers have in BiGG, VMH, KEGG or MetaCyc, so a group may be only a fragment of its pathway.

1. beta-ketoacyl-ACP synthase, EC 2.3.1.-, 2.3.1.179, 2.3.1.180
   H+ + Malonyl-[acyl-carrier protein] + Acetyl-ACP => CO2 + Acetoacetyl-ACP + acyl carrier protein  (cytosol)

2. Malonyl-CoA-ACP transacylase, EC 2.3.1.-, 2.3.1.0, 2.3.1.39
   acyl carrier protein + Malonyl-CoA <=> Malonyl-[acyl-carrier protein] + CoA  (cytosol)

3. beta-ketoacyl-ACP synthase (2), EC 2.3.1.180
   H+ + Malonyl-[acyl-carrier protein] + Acetyl-CoA => CO2 + Acetoacetyl-ACP + CoA  (cytosol)

Subsystem: Membrane Lipid Metabolism